Pseudomonas_aeruginosa_X78812_SEED_model (liaochen1988/Source_code_for_Pseudomonas_Metabolomics_Paper): genome-scale metabolic model of Pseudomonas aeruginosa
File PA_X78812_GMM.sbml in the GitHub repository liaochen1988/Source_code_for_Pseudomonas_Metabolomics_Paper.

The model has 1561 reactions, 1672 metabolites and 985 genes. Metabolites by compartment: cytosol_0 1490, extracellular_0 182.
The model file names no subsystems; reactions are grouped by the subsystem or pathway that their identifiers have in BiGG, VMH, KEGG or MetaCyc, so a group may be only a fragment of its pathway.

Subsystems (reactions, genes):
- Reactions with no subsystem: 425, 317
- Transport: 105, 133
- Exchange and demand reactions: 93, 0
- Purine metabolism: 61, 58
- Pyrimidine metabolism: 44, 39
- Arginine and proline metabolism: 35, 48
- Glycine, serine and threonine metabolism: 32, 57
- Porphyrin and chlorophyll metabolism: 30, 21
- Fatty acid biosynthesis: 23, 17
- Valine, leucine and isoleucine degradation: 22, 34
- Glycolysis / Gluconeogenesis: 22, 36
- Cysteine and methionine metabolism: 21, 31
- Histidine metabolism: 20, 30
- Phenylalanine, tyrosine and tryptophan biosynthesis: 20, 27
- Fatty acid elongation: 19, 19
- Glyoxylate and dicarboxylate metabolism: 19, 35
- Alanine, aspartate and glutamate metabolism: 18, 27
- Lipopolysaccharide biosynthesis: 18, 15
- Pyruvate metabolism: 15, 18
- Propanoate metabolism: 14, 16
- Tyrosine metabolism: 14, 17
- Ubiquinone and other terpenoid-quinone biosynthesis: 14, 18
- Pentose phosphate pathway: 14, 18
- Folate biosynthesis: 13, 13
- Vitamin B6 metabolism: 13, 13
- Pantothenate and CoA biosynthesis: 13, 13
- Terpenoid backbone biosynthesis: 13, 8
- Nicotinate and nicotinamide metabolism: 13, 19
- Lysine degradation: 12, 12
- Benzoate degradation: 10, 14
- Fructose and mannose metabolism: 10, 13
- Citrate cycle (TCA cycle): 10, 14
- Tryptophan metabolism: 10, 9
- Phenylalanine metabolism: 10, 22
- Amino sugar and nucleotide sugar metabolism: 10, 11
- Biosynthesis of unsaturated fatty acids: 10, 1
- One carbon pool by folate: 10, 7
- beta-Alanine metabolism: 9, 28
- Riboflavin metabolism: 9, 10
- Glycerophospholipid metabolism: 9, 13
- Valine, leucine and isoleucine biosynthesis: 8, 7
- Lysine biosynthesis: 8, 4
- Glutathione metabolism: 7, 16
- Peptidoglycan biosynthesis: 7, 5
- Pentose and glucuronate interconversions: 7, 12
- Primary bile acid biosynthesis: 7, 10
- Starch and sucrose metabolism: 7, 6
- Aminobenzoate degradation: 7, 8
- Fatty Acid Degradation: 7, 26
- Retinol metabolism: 7, 8
- Naphthalene degradation: 7, 6
- Streptomycin biosynthesis: 6, 7
- Chlorocyclohexane and chlorobenzene degradation: 6, 5
- Thiamine metabolism: 6, 5
- Inositol phosphate metabolism: 6, 11
- Anthocyanin biosynthesis: 6, 1
- Nitrogen metabolism: 5, 5
- Phenylpropanoid biosynthesis: 5, 2
- Taurine and hypotaurine metabolism: 5, 6
- Carbon fixation in photosynthetic organisms: 5, 5
- Geraniol degradation: 4, 6
- D-Glutamine and D-glutamate metabolism: 4, 4
- Sulfur metabolism: 4, 6
- Biotin metabolism: 4, 4
- Glycerolipid metabolism: 4, 16
- Limonene and pinene degradation: 3, 2
- Methane metabolism: 3, 4
- alpha-Linolenic acid metabolism: 3, 5
- Phosphonate and phosphinate metabolism: 3, 4
- Zeatin biosynthesis: 3, 2
- Ascorbate and aldarate metabolism: 3, 4
- Steroid biosynthesis: 3, 2
- Isoquinoline alkaloid biosynthesis: 3, 1
- Galactose metabolism: 3, 5
- Butanoate metabolism: 3, 9
- Polycyclic aromatic hydrocarbon degradation: 3, 2
- Chloroalkane and chloroalkene degradation: 3, 7
- Drug metabolism - cytochrome P450: 3, 5
- Synthesis and degradation of ketone bodies: 3, 4
- Caprolactam degradation: 2, 2
- glycerol-3-phosphate to cytochrome bo oxidase electron transfer: 2, 2
- L-idonate degradation: 2, 1
- Fluorobenzoate degradation: 2, 1
- Carbon fixation pathways in prokaryotes: 2, 5
- Cyanoamino acid metabolism: 2, 5
- catechol degradation to beta-ketoadipate: 2, 2
- Arachidonic acid metabolism: 2, 3
- Ether lipid metabolism: 2, 1
- D-Arginine and D-ornithine metabolism: 2, 3
- superpathway of chorismate metabolism: 2, 3
- Lipid A-core biosynthesis (E. coli K-12): 2, 1
- adenosylcobalamin biosynthesis II (aerobic): 2, 3
- D-Alanine metabolism: 2, 2
- Toluene degradation: 2, 6
- aerobic respiration I (cytochrome c): 2, 6
- long-chain fatty acid activation: 2, 5
- Drug metabolism - other enzymes: 2, 2
- Biosynthesis of siderophore group nonribosomal peptides: 1, 2
- superpathway of purines degradation in plants: 1, 1
- (aminomethyl)phosphonate degradation: 1, 1
- Sphingolipid metabolism: 1, 1
- kievitone detoxification: 1, 2
- anaerobic aromatic compound degradation (Thauera aromatica): 1, 1
- pyruvate fermentation to opines: 1, 1
- Flavonoid biosynthesis: 1, 2
- Monoterpenoid biosynthesis: 1, 1
- fructan biosynthesis: 1, 2
- Steroid hormone biosynthesis: 1, 1
- glycerol degradation I: 1, 1
- Xylene degradation: 1, 1
- citrate lyase activation: 1, 1
- superpathway of phospholipid biosynthesis I (bacteria): 1, 1
- Clavulanic acid biosynthesis: 1, 1
- acetyl-CoA fermentation to butanoate II: 1, 1
- Bisphenol degradation: 1, 1
- Lipoic acid metabolism: 1, 1
- Indole alkaloid biosynthesis: 1, 2
- superoxide radicals degradation: 1, 2
- choline-O-sulfate degradation: 1, 1
- TCA cycle VII (acetate-producers): 1, 2
- Flavone and flavonol biosynthesis: 1, 1
- rubber biosynthesis: 1, 1
- sophoraflavanone G biosynthesis: 1, 1
- formaldehyde oxidation II (glutathione-dependent): 1, 1
- superpathway of phospholipid biosynthesis II (plants): 1, 1
- ATP biosynthesis: 1, 6
- Stilbenoid, diarylheptanoid and gingerol biosynthesis: 1, 1
- Isoflavonoid biosynthesis: 1, 1
- L-carnitine degradation II: 1, 1
- superpathway of methylglyoxal degradation: 1, 1
- acetoin degradation: 1, 3
- L-carnitine degradation I: 1, 1
- Selenocompound metabolism: 1, 1
- Metabolism of xenobiotics by cytochrome P450: 1, 5
- Glycosphingolipid biosynthesis - ganglio series: 1, 1
- pyruvate fermentation to hexanol (engineered): 1, 2
- L-lysine biosynthesis V: 1, 1
- L-valine degradation I: 1, 1
- Sesquiterpenoid and triterpenoid biosynthesis: 1, 1
- Atrazine degradation: 1, 2
- superpathway of cytosolic glycolysis (plants), pyruvate dehydrogenase and TCA cycle: 1, 4
- Styrene degradation: 1, 3
- Polyketide sugar unit biosynthesis: 1, 2
- L-cysteine degradation III: 1, 1
- pentose phosphate pathway (oxidative branch) I: 1, 2
- beta-alanine biosynthesis II: 1, 1
- 2'-deoxymugineic acid phytosiderophore biosynthesis: 1, 2
- superpathway of (Kdo)2-lipid A biosynthesis: 1, 0
- superpathway of branched chain amino acid biosynthesis: 1, 0

Biomass reaction GramNegativeBiomass auto biomass: 0.00309647 Heme + 0.010648 Diisoheptadecanoylphosphatidylethanolamine + 0.127801 L-Methionine + 0.0761465 L-Cysteine + 0.00309647 fe3 + 0.00309647 GSH + 0.0841036 CTP + 0.00309647 Mg + 0.00309647 FAD + 0.179456 L-Serine + 0.241799 L-Isoleucine + 0.010648 Stearoylcardiolipin (B. subtilis) + 0.00309647 5-Methyltetrahydrofolate + 0.00309647 ACP + 0.010648 phosphatidylethanolamine dioctadecanoyl + 0.184355 L-Proline + 0.00309647 Sulfate + 0.154519 L-Phenylalanine + 0.010648 Anteisoheptadecanoylcardiolipin (B. subtilis) + 0.00309647 Cu2+ + 0.120677 L-Tyrosine + 0.00309647 Ubiquinone-8 + 0.00309647 CoA + 0.00309647 Putrescine + 35.5403 H2O + 0.0212771 dGTP + 0.219088 L-Glutamate + 0.375389 L-Leucine + 0.00309647 Pyridoxal phosphate + 0.00309647 2-Demethylmenaquinone 8 + 0.219088 L-Glutamine + 0.0472019 L-Tryptophan + 0.352233 L-Valine + Protein biosynthesis + 0.0107588 dATP + DNA replication + 0.285438 L-Lysine + 0.010648 Isoheptadecanoylcardiolipin (B. subtilis) + 0.0250106 Bactoprenyl diphosphate + 0.00309647 Calomide + 0.00309647 Spermidine + 0.010648 Diisoheptadecanoylphosphatidylglycerol + 0.211073 L-Threonine + 0.00309647 Co2+ + 0.246697 L-Arginine + 0.00309647 NADP + 0.00309647 S-Adenosyl-L-methionine + 0.0250106 Peptidoglycan polymer (n subunits) + 0.010648 Dianteisoheptadecanoylphosphatidylglycerol + 0.00309647 K+ + 0.00309647 Siroheme + 0.00309647 Fe2+ + 0.010648 Phosphatidylglycerol dioctadecanoyl + 0.00309647 Cl- + 0.0908319 UTP + 0.0792636 L-Histidine + 0.00309647 TPP + 0.50987 Glycine + 0.00309647 NAD + 0.00309647 Zn2+ + 0.0212771 dCTP + 0.0107588 TTP + 0.00309647 Riboflavin + RNA transcription + 0.135407 GTP + 0.427934 L-Alanine + 0.00309647 Menaquinone 8 + 0.00309647 Mn2+ + 0.00309647 Ca2+ + 0.200831 L-Aspartate + 0.0250106 core oligosaccharide lipid A + 0.200831 L-Asparagine + 40.1102 ATP + 0.010648 Dianteisoheptadecanoylphosphatidylethanolamine + 0.00309647 10-Formyltetrahydrofolate + 0.00309647 Tetrahydrofolate => 0.48459 PPi + 0.00309647 apo-ACP + 39.9969 Phosphate + 40 ADP + 0.0250106 Peptidoglycan polymer (n-1 subunits) + 0.00309647 Dimethylbenzimidazole + 40 H+ + Biomass + 0.00309647 Cobinamide